Cardiolipin Biosynthesis CL(10:0/a-17:0/18:2(9Z,11Z)/23:0) (SMP0179916)

Organism: Homo sapiens
Category: Metabolite Pathway / Metabolic

Description:
Cardiolipin (CL) is an important component of the inner mitochondrial membrane where it constitutes about 20% of the total lipid composition. It is essential for the optimal function of numerous enzymes that are involved in mitochondrial energy metabolism (Wikipedia). Cardiolipin biosynthesis occurs mainly in the mitochondria, but there also exists an alternative synthesis route for CDP-diacylglycerol that takes place in the endoplasmic reticulum. This second route may supplement this pathway. All membrane-localized enzymes are coloured dark green in the image. First, dihydroxyacetone phosphate (or glycerone phosphate) from glycolysis is used by the cytosolic enzyme glycerol-3-phosphate dehydrogenase [NAD(+)] to synthesize sn-glycerol 3-phosphate. Second, the mitochondrial outer membrane enzyme glycerol-3-phosphate acyltransferase esterifies an acyl-group to the sn-1 position of sn-glycerol 3-phosphate to form 1-acyl-sn-glycerol 3-phosphate (lysophosphatidic acid or LPA). Third, the enzyme 1-acyl-sn-glycerol-3-phosphate acyltransferase converts LPA into phosphatidic acid (PA or 1,2-diacyl-sn-glycerol 3-phosphate) by esterifying an acyl-group to the sn-2 position of the glycerol backbone. PA is then transferred to the inner mitochondrial membrane to continue cardiolipin synthesis. Fourth, magnesium-dependent phosphatidate cytidylyltransferase catalyzes the conversion of PA into CDP-diacylglycerol. Fifth, CDP-diacylglycerol--glycerol-3-phosphate 3-phosphatidyltransferase synthesizes phosphatidylglycerophosphate (PGP). Sixth, phosphatidylglycerophosphatase and protein-tyrosine phosphatase dephosphorylates PGP to form phosphatidylglycerol (PG). Last, cardiolipin synthase catalyzes the synthesis of cardiolipin by transferring a phosphatidyl group from a second CDP-diacylglycerol to PG. It requires a divalent metal cation cofactor.

References:
PMID 16678169, PMID 21173190, PMID 22409430, PMID 18238778, PMID 16460752, PMID 24549054, PMID 7772607, PMID 14702039, PMID 17974005